# Cardiolipin Biosynthesis CL(10:0/13:0/i-15:0/a-25:0) (SMP0177318)

Organism: Homo sapiens
Category: Metabolic

## Summary
Cardiolipin (CL) is an important component of the inner mitochondrial membrane where it constitutes about 20% of the total lipid composition. It is essential for the optimal function of numerous enzymes that are involved in mitochondrial energy metabolism (Wikipedia). Cardiolipin biosynthesis occurs mainly in the mitochondria, but there also exists an alternative synthesis route for CDP-diacylglycerol that takes place in the endoplasmic reticulum. This second route may supplement this pathway. All membrane-localized enzymes are coloured dark green in the image. First, dihydroxyacetone phosphate (or glycerone phosphate) from glycolysis is used by the cytosolic enzyme glycerol-3-phosphate dehydrogenase [NAD(+)] to synthesize sn-glycerol 3-phosphate. Second, the mitochondrial outer membrane enzyme glycerol-3-phosphate acyltransferase esterifies an acyl-group to the sn-1 position of sn-glycerol 3-phosphate to form 1-acyl-sn-glycerol 3-phosphate (lysophosphatidic acid or LPA). Third, the enzyme 1-acyl-sn-glycerol-3-phosphate acyltransferase converts LPA into phosphatidic acid (PA or 1,2-diacyl-sn-glycerol 3-phosphate) by esterifying an acyl-group to the sn-2 position of the glycerol backbone. PA is then transferred to the inner mitochondrial membrane to continue cardiolipin synthesis. Fourth, magnesium-dependent phosphatidate cytidylyltransferase catalyzes the conversion of PA into CDP-diacylglycerol. Fifth, CDP-diacylglycerol--glycerol-3-phosphate 3-phosphatidyltransferase synthesizes phosphatidylglycerophosphate (PGP). Sixth, phosphatidylglycerophosphatase and protein-tyrosine phosphatase dephosphorylates PGP to form phosphatidylglycerol (PG). Last, cardiolipin synthase catalyzes the synthesis of cardiolipin by transferring a phosphatidyl group from a second CDP-diacylglycerol to PG. It requires a divalent metal cation cofactor.

## Reactions among these elements
1. Dihydroxyacetone phosphate + NADH => Glycerol 3-phosphate + NAD; enzyme: Glycerol-3-phosphate dehydrogenase [NAD(+)], cytoplasmic (GPD1)
2. Decanoyl-CoA + Glycerol 3-phosphate => Coenzyme A + LysoPA(10:0/0:0); enzyme: Glycerol-3-phosphate acyltransferase (GPAM), glycerol-3-phosphate acyltransferase
3. LysoPA(10:0/0:0) + Tridecanoyl-CoA => Coenzyme A + PA(10:0/13:0); enzyme: 1-Acyl-sn-glycerol-3-phosphate acyltransferase epsilon

## Proteins
Glycerol-3-phosphate dehydrogenase [NAD(+)], cytoplasmic (GPD1, P21695); 1-Acyl-sn-glycerol-3-phosphate acyltransferase epsilon (AGPAT5, Q9NUQ2); Phosphatidate cytidylyltransferase 2 (CDS2, O95674); CDP-diacylglycerol--glycerol-3-phosphate 3-phosphatidyltransferase, mitochondrial (PGS1, Q32NB8); Phosphatidylglycerophosphatase and protein-tyrosine phosphatase 1 (PTPMT1, Q8WUK0); Cardiolipin synthase (CRLS1, Q9UJA2); Glycerol-3-phosphate acyltransferase

## Genes in the diagram
GPAM

## Metabolites
CDP-DG(i-15:0/a-25:0); Coenzyme A; Cytidine monophosphate; Cytidine triphosphate; Decanoyl-CoA; Dihydroxyacetone phosphate; Glycerol 3-phosphate; Hydrogen Ion; LysoPA(10:0/0:0); NAD; NADH; PA(10:0/13:0); PG(16:0/16:0); Phosphate; Pyrophosphate; Tridecanoyl-CoA; Water

## References
PMID 16678169, PMID 21173190, PMID 22409430, PMID 18238778, PMID 24549054, PMID 7772607, PMID 14702039, PMID 17974005